Cyanoamino acid metabolism in Mycobacterium tuberculosis 7199-99
Subsystem of Path2Models BMID000000142335, a genome-scale metabolic model of Mycobacterium tuberculosis 7199-99. It holds 10 reactions and 8 genes.
The model assigns no subsystems; reactions are grouped by the KEGG pathway of their KEGG reaction, so a group may be only a fragment of its pathway. Arrows are two-way because the pipeline did not curate directions.

reaction | equation | compartment | EC | gene rule | PMID
5,10-Methylenetetrahydrofolate:glycine hydroxymethyltransferase | (6R)-5,10-methylenetetrahydrofolate + H2O + glycine <=> L-serine + (6S)-5,6,7,8-tetrahydrofolate | intracellular | 2.1.2.1 | MT7199_0071 or MT7199_1120 or MT7199_2241 | -
(5-Glutamyl)-peptide:amino-acid 5-glutamyltransferase | H2O + gamma-Glutamyl-beta-cyanoalanine <=> H(+) + 3-cyano-L-alaninate + L-glutamate | intracellular | 2.3.2.2 | MT7199_0794 or MT7199_2425 | -
gamma-Glutamyl-beta-aminopropiononitrile amidohydrolase | H2O + gamma-glutamyl-beta-aminopropiononitrile <=> ‚âàí‚â§-aminopropionitrile + L-glutamate | intracellular | 2.3.2.2 | MT7199_0794 or MT7199_2425 | -
RXN-5341.c | H2O + linamarin <=> beta-D-glucose + 2-hydroxy-2-methylpropanenitrile | intracellular | 3.2.1.21 | MT7199_0189 | -
RXN-9674.c | beta-D-glucose + (2R)-2-hydroxy-2-methylbutanenitrile <=> lotaustralin + H2O | intracellular | 3.2.1.21 | MT7199_0189 | -
RXN-9588.c | H2O + dhurrin <=> beta-D-glucose + (S)-4-hydroxymandelonitrile | intracellular | 3.2.1.-, 3.2.1.21 | MT7199_0189 | -
amygdalin beta-glucosidase | H2O + (R)-amygdalin <=> (R)-prunasin + D-glucopyranose | intracellular | 3.2.1.117, 3.2.1.21 | MT7199_0189 | -
(R)-Prunasin beta-D-glucohydrolase | H2O + (R)-prunasin <=> mandelonitrile + D-glucopyranose | intracellular | 3.2.1.118, 3.2.1.21 | MT7199_0189 | -
L-Asparagine amidohydrolase | NH4(+) + L-aspartate(1-) <=> L-asparagine zwitterion + H2O | intracellular | 3.5.1.1, 3.5.1.38, 3.5.5.4 | MT7199_1574 or MT7199_2231 | -
L-aspartate:ammonia ligase (AMP-forming) | H(+) + diphosphate(3-) + AMP + L-asparagine zwitterion <=> NH4(+) + ATP + L-aspartate(1-) | intracellular | 6.3.1.1, 6.3.5.4 | MT7199_1574 or MT7199_2231 | -